One subsystem of Path2Models BMID000000141548, a genome-scale metabolic model of Mycobacterium smegmatis (strain ATCC 700084 / mc(2)155): 1 reaction and 1 gene.
The model assigns no subsystems; reactions are grouped by the KEGG pathway of their KEGG reaction, so a group may be only a fragment of its pathway. Arrows are two-way because the pipeline did not curate directions.

- 2 H(+) + NADH(2-) + flavin mononucleotide <-> FMNH2 + NAD(+) in the intracellular. FMNH2:NAD+ oxidoreductase (EC 1.5.1.-, 1.5.1.29, 1.5.1.39, 1.5.1.41, 1.5.1.42), encoded by MSMEG_2800.

Subsystem: Biosynthesis of type II polyketide products